A KEGG organism pathway
Organism: Enterobacteriaceae bacterium ENNIH2 (Prokaryotes > Bacteria > Enterobacteria > unclassified Enterobacteriaceae)
Projected from a reference pathway through KEGG orthologs, so not all of it need apply to this organism.
Only part of this genome's gene assignments is listed here. (part 3 of 9)

[Reaction sequence 17]
Step 5: New starting compound: D-Ribulose 5-phosphate <=> L-3,4-Dihydroxybutan-2-one 4-phosphate. D-Ribulose 5-phosphate <=> L-3,4-Dihydroxybutan-2-one 4-phosphate + Formate (R07281, EC 4.1.99.12). Catalysed by 3,4-dihydroxy 2-butanone 4-phosphate synthase: ribB (C2U52_12310).
Step 6: 5-Amino-6-(1-D-ribitylamino)uracil + L-3,4-Dihydroxybutan-2-one 4-phosphate <=> 6,7-Dimethyl-8-(D-ribityl)lumazine. 5-Amino-6-(1-D-ribitylamino)uracil + L-3,4-Dihydroxybutan-2-one 4-phosphate <=> 6,7-Dimethyl-8-(D-ribityl)lumazine + 2 H2O + Orthophosphate (R04457, EC 2.5.1.78). Catalysed by 6,7-dimethyl-8-ribityllumazine synthase: C2U52_30810.
Step 7: 6,7-Dimethyl-8-(D-ribityl)lumazine <=> Riboflavin. 2 6,7-Dimethyl-8-(D-ribityl)lumazine <=> Riboflavin + 5-Amino-6-(1-D-ribitylamino)uracil (R00066, EC 2.5.1.9). Catalysed by riboflavin synthase: C2U52_21070.
Step 8: Riboflavin <=> FMN. ATP + Riboflavin <=> ADP + FMN (R00549, EC 2.7.1.26). Catalysed by riboflavin kinase / FMN adenylyltransferase: C2U52_03310.
Step 9: FMN <=> FAD. ATP + FMN <=> Diphosphate + FAD (R00161, EC 2.7.7.2). Catalysed by riboflavin kinase / FMN adenylyltransferase: C2U52_03310.

[Reaction sequence 18]
Step 1: Chorismate <=> Isochorismate (R01717, EC 5.4.4.2). Catalysed by isochorismate synthase: C2U52_29470; menaquinone-specific isochorismate synthase: C2U52_17555.
Step 2: Isochorismate <=> 2-Succinyl-5-enolpyruvyl-6-hydroxy-3-cyclohexene-1-carboxylate. Isochorismate + 2-Oxoglutarate <=> 2-Succinyl-5-enolpyruvyl-6-hydroxy-3-cyclohexene-1-carboxylate + CO2 (R08165, EC 2.2.1.9). Catalysed by 2-succinyl-5-enolpyruvyl-6-hydroxy-3-cyclohexene-1-carboxylate synthase: C2U52_17560.
Step 3: 2-Succinyl-5-enolpyruvyl-6-hydroxy-3-cyclohexene-1-carboxylate <=> (1R,6R)-6-Hydroxy-2-succinylcyclohexa-2,4-diene-1-carboxylate. 2-Succinyl-5-enolpyruvyl-6-hydroxy-3-cyclohexene-1-carboxylate <=> (1R,6R)-6-Hydroxy-2-succinylcyclohexa-2,4-diene-1-carboxylate + Pyruvate (R08166, EC 4.2.99.20). Catalysed by 2-succinyl-6-hydroxy-2,4-cyclohexadiene-1-carboxylate synthase: C2U52_17565.
Step 4: (1R,6R)-6-Hydroxy-2-succinylcyclohexa-2,4-diene-1-carboxylate <=> 2-Succinylbenzoate. 2-Succinylbenzoate + H2O <=> (1R,6R)-6-Hydroxy-2-succinylcyclohexa-2,4-diene-1-carboxylate (R04031, EC 4.2.1.113). Catalysed by o-succinylbenzoate synthase: C2U52_17575.
Step 5: 2-Succinylbenzoate <=> 2-Succinylbenzoyl-CoA. ATP + 2-Succinylbenzoate + CoA <=> AMP + Diphosphate + 2-Succinylbenzoyl-CoA (R04030, EC 6.2.1.26). Catalysed by o-succinylbenzoate---CoA ligase: C2U52_17580.
Step 6: 2-Succinylbenzoyl-CoA <=> 1,4-Dihydroxy-2-naphthoyl-CoA. 2-Succinylbenzoyl-CoA <=> 1,4-Dihydroxy-2-naphthoyl-CoA + H2O (R07263, EC 4.1.3.36). Catalysed by naphthoate synthase: C2U52_17570.
Step 7: 1,4-Dihydroxy-2-naphthoyl-CoA <=> 1,4-Dihydroxy-2-naphthoate. 1,4-Dihydroxy-2-naphthoyl-CoA + H2O <=> 1,4-Dihydroxy-2-naphthoate + CoA (R07262, EC 3.1.2.28). Catalysed by 1,4-dihydroxy-2-naphthoyl-CoA hydrolase: C2U52_20945.
Step 8: 1,4-Dihydroxy-2-naphthoate + all-trans-Polyprenyl diphosphate <=> Demethylmenaquinol. all-trans-Polyprenyl diphosphate + 1,4-Dihydroxy-2-naphthoate <=> Demethylmenaquinol + Diphosphate + CO2 (R10757, EC 2.5.1.74). Catalysed by 1,4-dihydroxy-2-naphthoate polyprenyltransferase: C2U52_07590.
Step 9: Demethylmenaquinol <=> Menaquinol. Demethylmenaquinol + S-Adenosyl-L-methionine <=> Menaquinol + S-Adenosyl-L-homocysteine (R09736, EC 2.1.1.163). Catalysed by demethylmenaquinone methyltransferase / 2-methoxy-6-polyprenyl-1,4-benzoquinol methylase: C2U52_06955.

[Reaction sequence 19]
Step 1: Chorismate <=> 4-Hydroxybenzoate. 4-Hydroxybenzoate + Pyruvate <=> Chorismate (R01302, EC 4.1.3.40). Catalysed by chorismate lyase: C2U52_06415.
Step 2: 4-Hydroxybenzoate + all-trans-Polyprenyl diphosphate <=> 4-Hydroxy-3-polyprenylbenzoate. all-trans-Polyprenyl diphosphate + 4-Hydroxybenzoate <=> 4-Hydroxy-3-polyprenylbenzoate + Diphosphate (R05000, EC 2.5.1.39). Catalysed by 4-hydroxybenzoate polyprenyltransferase: ubiA (C2U52_06410).
Step 3: 4-Hydroxy-3-polyprenylbenzoate <=> 2-Polyprenylphenol. 2-Polyprenylphenol + CO2 <=> 4-Hydroxy-3-polyprenylbenzoate (R04985, EC 4.1.1.98). Catalysed by 4-hydroxy-3-polyprenylbenzoate decarboxylase: C2U52_06915; flavin prenyltransferase: C2U52_13815, C2U52_14460, C2U52_17330.
Step 4: 2-Polyprenylphenol <=> 2-Polyprenyl-6-hydroxyphenol. 2-Polyprenylphenol + NADPH + H+ + Oxygen <=> 2-Polyprenyl-6-hydroxyphenol + NADP+ + H2O (R08768, EC 1.14.13.240). Catalysed by 2-polyprenylphenol 6-hydroxylase: C2U52_13710.
Step 5: 2-Polyprenyl-6-hydroxyphenol <=> 2-Polyprenyl-6-methoxyphenol. 2-Polyprenyl-6-hydroxyphenol + S-Adenosyl-L-methionine <=> 2-Polyprenyl-6-methoxyphenol + S-Adenosyl-L-homocysteine (R08769, EC 2.1.1.222). Catalysed by 2-polyprenyl-6-hydroxyphenyl methylase / 3-demethylubiquinone-9 3-methyltransferase: C2U52_17665.
Step 6: 2-Polyprenyl-6-methoxyphenol <=> 2-Methoxy-6-all-trans-polyprenyl-1,4-benzoquinol. 2-Polyprenyl-6-methoxyphenol + Oxygen <=> 2-Methoxy-6-all-trans-polyprenyl-1,4-benzoquinol + H2O (R12658, EC 1.14.13.-). Catalysed by 2-octaprenyl-6-methoxyphenol hydroxylase: C2U52_13705.
Step 7: 2-Methoxy-6-all-trans-polyprenyl-1,4-benzoquinol <=> 5-Methoxy-2-methyl-3-(all-trans-polyprenyl)benzene-1,4-diol. S-Adenosyl-L-methionine + 2-Methoxy-6-all-trans-polyprenyl-1,4-benzoquinol <=> S-Adenosyl-L-homocysteine + 5-Methoxy-2-methyl-3-(all-trans-polyprenyl)benzene-1,4-diol (R09737, EC 2.1.1.201). Catalysed by demethylmenaquinone methyltransferase / 2-methoxy-6-polyprenyl-1,4-benzoquinol methylase: C2U52_06955.
Step 8: 5-Methoxy-2-methyl-3-(all-trans-polyprenyl)benzene-1,4-diol <=> 3-Demethylubiquinol. 5-Methoxy-2-methyl-3-(all-trans-polyprenyl)benzene-1,4-diol + Reduced acceptor + Oxygen <=> 3-Demethylubiquinol + Acceptor + H2O (R12067, EC 1.14.99.60). Catalysed by 3-demethoxyubiquinol 3-hydroxylase: ubiF (C2U52_28865).
Step 9: 3-Demethylubiquinol <=> Ubiquinol. S-Adenosyl-L-methionine + 3-Demethylubiquinol <=> S-Adenosyl-L-homocysteine + Ubiquinol (R12657, EC 2.1.1.64). Catalysed by 2-polyprenyl-6-hydroxyphenyl methylase / 3-demethylubiquinone-9 3-methyltransferase: C2U52_17665.

[Reaction sequence 20]
Step 1: D-Glyceraldehyde 3-phosphate + Pyruvate <=> 1-Deoxy-D-xylulose 5-phosphate. Pyruvate + D-Glyceraldehyde 3-phosphate <=> 1-Deoxy-D-xylulose 5-phosphate + CO2 (R05636, EC 2.2.1.7). Catalysed by 1-deoxy-D-xylulose-5-phosphate synthase: C2U52_30785.
Step 2: 1-Deoxy-D-xylulose 5-phosphate <=> 2-C-Methyl-D-erythritol 4-phosphate. 2-C-Methyl-D-erythritol 4-phosphate + NADP+ <=> 1-Deoxy-D-xylulose 5-phosphate + NADPH + H+ (R05688, EC 1.1.1.267). Catalysed by 1-deoxy-D-xylulose-5-phosphate reductoisomerase: C2U52_02540.
Step 3: 2-C-Methyl-D-erythritol 4-phosphate <=> 4-(Cytidine 5'-diphospho)-2-C-methyl-D-erythritol. 2-C-Methyl-D-erythritol 4-phosphate + CTP <=> 4-(Cytidine 5'-diphospho)-2-C-methyl-D-erythritol + Diphosphate (R05633, EC 2.7.7.60). Catalysed by 2-C-methyl-D-erythritol 4-phosphate cytidylyltransferase: C2U52_14415.
Step 4: 4-(Cytidine 5'-diphospho)-2-C-methyl-D-erythritol <=> 2-Phospho-4-(cytidine 5'-diphospho)-2-C-methyl-D-erythritol. 4-(Cytidine 5'-diphospho)-2-C-methyl-D-erythritol + ATP <=> 2-Phospho-4-(cytidine 5'-diphospho)-2-C-methyl-D-erythritol + ADP (R05634, EC 2.7.1.148). Catalysed by 4-diphosphocytidyl-2-C-methyl-D-erythritol kinase: C2U52_24420.
Step 5: 2-Phospho-4-(cytidine 5'-diphospho)-2-C-methyl-D-erythritol <=> 2-C-Methyl-D-erythritol 2,4-cyclodiphosphate. 2-Phospho-4-(cytidine 5'-diphospho)-2-C-methyl-D-erythritol <=> 2-C-Methyl-D-erythritol 2,4-cyclodiphosphate + CMP (R05637, EC 4.6.1.12). Catalysed by 2-C-methyl-D-erythritol 2,4-cyclodiphosphate synthase: C2U52_14420.
Step 6: 2-C-Methyl-D-erythritol 2,4-cyclodiphosphate <=> 1-Hydroxy-2-methyl-2-butenyl 4-diphosphate. 2-C-Methyl-D-erythritol 2,4-cyclodiphosphate + 2 Reduced ferredoxin <=> 1-Hydroxy-2-methyl-2-butenyl 4-diphosphate + H2O + 2 Oxidized ferredoxin (R08689, EC 1.17.7.1). Catalysed by (E)-4-hydroxy-3-methylbut-2-enyl-diphosphate synthase: C2U52_15930. Alternatively: 1-Hydroxy-2-methyl-2-butenyl 4-diphosphate + H2O + Oxidized flavodoxin <=> 2-C-Methyl-D-erythritol 2,4-cyclodiphosphate + Reduced flavodoxin (R10859, EC 1.17.7.3). Catalysed by (E)-4-hydroxy-3-methylbut-2-enyl-diphosphate synthase: C2U52_15930.
Step 7: 1-Hydroxy-2-methyl-2-butenyl 4-diphosphate <=> Isopentenyl diphosphate. 1-Hydroxy-2-methyl-2-butenyl 4-diphosphate + 2 Reduced ferredoxin + 2 H+ <=> Isopentenyl diphosphate + 2 Oxidized ferredoxin + H2O (R05884, EC 1.17.7.4). Catalysed by 4-hydroxy-3-methylbut-2-en-1-yl diphosphate reductase: C2U52_03290.
Step 8: Isopentenyl diphosphate <=> Dimethylallyl diphosphate (R01123, EC 5.3.3.2). Catalysed by isopentenyl-diphosphate Delta-isomerase: C2U52_13805.

[Reaction sequence 21 (genes listed for only part of it)]
Step 1: Sulfur-carrier protein <=> Adenylyl-[sulfur-carrier protein]. Sulfur-carrier protein + ATP <=> Adenylyl-[sulfur-carrier protein] + Diphosphate (R07459, EC 2.7.7.73). Catalysed by sulfur carrier protein ThiS adenylyltransferase: thiF (C2U52_06705).
Step 2: Adenylyl-[sulfur-carrier protein] <=> Thiocarboxy-[sulfur-carrier protein]. [Enzyme]-S-sulfanylcysteine + Adenylyl-[sulfur-carrier protein] + Reduced acceptor <=> AMP + Thiocarboxy-[sulfur-carrier protein] + [Enzyme]-cysteine + Acceptor (R07461, EC 2.8.1.4). Catalysed by tRNA uracil 4-sulfurtransferase: C2U52_30770.
Step 3: New starting compound: L-Tyrosine <=> Iminoglycine. L-Tyrosine + S-Adenosyl-L-methionine + Reduced acceptor <=> Iminoglycine + 4-Cresol + 5'-Deoxyadenosine + L-Methionine + Acceptor (R10246, EC 4.1.99.19). Catalysed by 2-iminoacetate synthase: C2U52_06720.
Step 4: 1-Deoxy-D-xylulose 5-phosphate + Iminoglycine + Thiocarboxy-[sulfur-carrier protein] <=> 2-[(2R,5Z)-2-Carboxy-4-methylthiazol-5(2H)-ylidene]ethyl phosphate. 1-Deoxy-D-xylulose 5-phosphate + Iminoglycine + Thiocarboxy-[sulfur-carrier protein] <=> 2-[(2R,5Z)-2-Carboxy-4-methylthiazol-5(2H)-ylidene]ethyl phosphate + Sulfur-carrier protein + 2 H2O (R10247, EC 2.8.1.10). Catalysed by thiazole synthase: C2U52_06715.
Step 5: 2-[(2R,5Z)-2-Carboxy-4-methylthiazol-5(2H)-ylidene]ethyl phosphate <=> 2-(2-Carboxy-4-methylthiazol-5-yl)ethyl phosphate. Reaction R09977.
Step 6: New starting compound: Aminoimidazole ribotide <=> 4-Amino-2-methyl-5-(phosphooxymethyl)pyrimidine. Aminoimidazole ribotide + S-Adenosyl-L-methionine <=> 4-Amino-2-methyl-5-(phosphooxymethyl)pyrimidine + 5'-Deoxyadenosine + L-Methionine + Formate + CO (R03472, EC 4.1.99.17). Catalysed by phosphomethylpyrimidine synthase: C2U52_06695.
Step 7: 4-Amino-2-methyl-5-(phosphooxymethyl)pyrimidine <=> 4-Amino-5-hydroxymethyl-2-methylpyrimidine diphosphate. ATP + 4-Amino-2-methyl-5-(phosphooxymethyl)pyrimidine <=> ADP + 4-Amino-5-hydroxymethyl-2-methylpyrimidine diphosphate (R04509, EC 2.7.4.7). Catalysed by hydroxymethylpyrimidine/phosphomethylpyrimidine kinase: thiD (C2U52_18205).
Step 8: 4-Amino-5-hydroxymethyl-2-methylpyrimidine diphosphate + 2-(2-Carboxy-4-methylthiazol-5-yl)ethyl phosphate <=> Thiamin monophosphate. 4-Amino-5-hydroxymethyl-2-methylpyrimidine diphosphate + 2-(2-Carboxy-4-methylthiazol-5-yl)ethyl phosphate <=> Thiamin monophosphate + Diphosphate + CO2 (R10712, EC 2.5.1.3). Catalysed by thiamine-phosphate pyrophosphorylase: C2U52_06700.
Step 9: Thiamin monophosphate <=> Thiamin diphosphate. ATP + Thiamin monophosphate <=> ADP + Thiamin diphosphate (R00617, EC 2.7.4.16). Catalysed by thiamine-monophosphate kinase: C2U52_30800.

[Reaction sequence 22]
Step 1: ADP <=> dADP. dADP + Thioredoxin disulfide + H2O <=> Thioredoxin + ADP (R02017, EC 1.17.4.1). Catalysed by ribonucleoside-diphosphate reductase alpha chain: C2U52_14895, C2U52_17655; ribonucleoside-diphosphate reductase beta chain: nrdF (C2U52_14890), C2U52_17650.
Step 2: dADP <=> dATP. ATP + dADP <=> ADP + dATP (R01137, EC 2.7.4.6). Catalysed by nucleoside-diphosphate kinase: C2U52_15915.
Step 3: New starting compound: GDP <=> dGDP. dGDP + Thioredoxin disulfide + H2O <=> GDP + Thioredoxin (R02019, EC 1.17.4.1). Catalysed by ribonucleoside-diphosphate reductase alpha chain: C2U52_14895, C2U52_17655; ribonucleoside-diphosphate reductase beta chain: nrdF, C2U52_17650.
Step 4: dGDP <=> dGTP. ATP + dGDP <=> ADP + dGTP (R01857, EC 2.7.4.6). Catalysed by nucleoside-diphosphate kinase: C2U52_15915.
Step 5: New starting compound: CDP <=> dCDP. dCDP + Thioredoxin disulfide + H2O <=> Thioredoxin + CDP (R02024, EC 1.17.4.1). Catalysed by ribonucleoside-diphosphate reductase alpha chain: C2U52_14895, C2U52_17655; ribonucleoside-diphosphate reductase beta chain: nrdF, C2U52_17650.
Step 6: dCDP <=> dCTP. ATP + dCDP <=> ADP + dCTP (R02326, EC 2.7.4.6). Catalysed by nucleoside-diphosphate kinase: C2U52_15915.
Step 7: New starting compound: UDP <=> dUDP. dUDP + Thioredoxin disulfide + H2O <=> Thioredoxin + UDP (R02018, EC 1.17.4.1). Catalysed by ribonucleoside-diphosphate reductase alpha chain: C2U52_14895, C2U52_17655; ribonucleoside-diphosphate reductase beta chain: nrdF, C2U52_17650.
Step 8: dUDP <=> dUTP. ATP + dUDP <=> ADP + dUTP (R02331, EC 2.7.4.6). Catalysed by nucleoside-diphosphate kinase: C2U52_15915.

[Reaction sequence 23]
Step 1: Oxaloacetate <=> Phosphoenolpyruvate. ATP + Oxaloacetate <=> ADP + Phosphoenolpyruvate + CO2 (R00341, EC 4.1.1.49). Catalysed by phosphoenolpyruvate carboxykinase (ATP): pckA (C2U52_10195).
Step 2: Phosphoenolpyruvate <=> 2-Phospho-D-glycerate. Reaction R00658 (C2U52_05390, C2U52_14330, C2U52_31135), as in step 9 of reaction sequence 12.
Step 3: 2-Phospho-D-glycerate <=> 3-Phospho-D-glycerate. Reaction R01518 (gpmA, C2U52_28495, C2U52_08965, C2U52_03495), as in step 8 of reaction sequence 12.
Step 4: 3-Phospho-D-glycerate <=> 3-Phospho-D-glyceroyl phosphate. Reaction R01512 (C2U52_13630), as in step 7 of reaction sequence 12.
Step 5: 3-Phospho-D-glyceroyl phosphate <=> D-Glyceraldehyde 3-phosphate. Reaction R01061 (C2U52_20495, gap), as in step 6 of reaction sequence 12.
Step 6: D-Glyceraldehyde 3-phosphate <=> Glycerone phosphate. Reaction R01015 (C2U52_07635), as in step 5 of reaction sequence 12.
Step 7: Glycerone phosphate + D-Glyceraldehyde 3-phosphate <=> D-Fructose 1,6-bisphosphate. Reaction R01068 (C2U52_05885, C2U52_07860, C2U52_08745, C2U52_08750, C2U52_13635, C2U52_18210), as in step 4 of reaction sequence 12.
Step 8: D-Fructose 1,6-bisphosphate <=> D-Fructose 6-phosphate. D-Fructose 1,6-bisphosphate + H2O <=> D-Fructose 6-phosphate + Orthophosphate (R00762, EC 3.1.3.11). Catalysed by fructose-1,6-bisphosphatase II: glpX (C2U52_07615); fructose-1,6-bisphosphatase I: C2U52_04580.

[Reaction sequence 24]
Step 1: L-Glutamyl-tRNA(Glu) <=> (S)-4-Amino-5-oxopentanoate. Reaction R04109 (C2U52_24410), as in step 2 of reaction sequence 9.
Step 2: (S)-4-Amino-5-oxopentanoate <=> 5-Aminolevulinate. Reaction R02272 (hemL), as in step 3 of reaction sequence 9.
Step 3: 5-Aminolevulinate <=> Porphobilinogen. Reaction R00036 (C2U52_31060), as in step 4 of reaction sequence 9.
Step 4: Porphobilinogen <=> Hydroxymethylbilane. Reaction R00084 (C2U52_07120), as in step 5 of reaction sequence 9.
Step 5: Hydroxymethylbilane <=> Uroporphyrinogen III. Reaction R03165 (C2U52_07125), as in step 6 of reaction sequence 9.
Step 6: Uroporphyrinogen III <=> Precorrin 2. 2 S-Adenosyl-L-methionine + Uroporphyrinogen III <=> 2 S-Adenosyl-L-homocysteine + Precorrin 2 (R03194, EC 2.1.1.107). Catalysed by uroporphyrin-III C-methyltransferase / precorrin-2 dehydrogenase / sirohydrochlorin ferrochelatase: cobA (C2U52_10320), cobA (C2U52_14385); uroporphyrin-III C-methyltransferase: cobA (C2U52_18635); uroporphyrin-III C-methyltransferase: C2U52_07130.
Step 7: Precorrin 2 <=> Sirohydrochlorin. Precorrin 2 + NAD+ <=> Sirohydrochlorin + NADH + H+ (R03947, EC 1.3.1.76). Catalysed by uroporphyrin-III C-methyltransferase / precorrin-2 dehydrogenase / sirohydrochlorin ferrochelatase: cobA.
Step 8: Sirohydrochlorin <=> Siroheme. Siroheme + 2 H+ <=> Fe2+ + Sirohydrochlorin (R02864, EC 4.99.1.4). Catalysed by uroporphyrin-III C-methyltransferase / precorrin-2 dehydrogenase / sirohydrochlorin ferrochelatase: cobA.

[Reaction sequence 25]
Step 1: GTP <=> Formamidopyrimidine nucleoside triphosphate. Reaction R00428 (C2U52_17960), as in step 1 of reaction sequence 3.
Step 2: Formamidopyrimidine nucleoside triphosphate <=> 2,5-Diaminopyrimidine nucleoside triphosphate. Reaction R05046 (C2U52_17960), as in step 2 of reaction sequence 3.
Step 3: 2,5-Diaminopyrimidine nucleoside triphosphate <=> 2,5-Diamino-6-(5'-triphosphoryl-3',4'-trihydroxy-2'-oxopentyl)-amino-4-oxopyrimidine. Reaction R05048 (C2U52_17960), as in step 3 of reaction sequence 3.
Step 4: 2,5-Diamino-6-(5'-triphosphoryl-3',4'-trihydroxy-2'-oxopentyl)-amino-4-oxopyrimidine <=> 7,8-Dihydroneopterin 3'-triphosphate. Reaction R04639 (C2U52_17960), as in step 4 of reaction sequence 3.
Step 5: 7,8-Dihydroneopterin 3'-triphosphate <=> 6-Carboxy-5,6,7,8-tetrahydropterin. 7,8-Dihydroneopterin 3'-triphosphate + H2O <=> 6-Carboxy-5,6,7,8-tetrahydropterin + Acetaldehyde + Triphosphate (R09959, EC 4.1.2.50). Catalysed by 6-pyruvoyltetrahydropterin/6-carboxytetrahydropterin synthase: queD (C2U52_14345).
Step 6: 6-Carboxy-5,6,7,8-tetrahydropterin <=> 7-Carboxy-7-carbaguanine. 6-Carboxy-5,6,7,8-tetrahydropterin <=> 7-Carboxy-7-carbaguanine + Ammonia (R10002, EC 4.3.99.3). Catalysed by 7-carboxy-7-deazaguanine synthase: C2U52_14340.
Step 7: 7-Carboxy-7-carbaguanine <=> 7-Cyano-7-carbaguanine. 2 ATP + Ammonia + 7-Carboxy-7-carbaguanine <=> 2 AMP + 2 Diphosphate + 7-Cyano-7-carbaguanine (R09978, EC 6.3.4.20). Catalysed by 7-cyano-7-deazaguanine synthase: C2U52_30645.
Step 8: 7-Cyano-7-carbaguanine <=> 7-Aminomethyl-7-carbaguanine. 7-Aminomethyl-7-carbaguanine + 2 NADP+ <=> 7-Cyano-7-carbaguanine + 2 NADPH + 2 H+ (R07605, EC 1.7.1.13). Catalysed by 7-cyano-7-deazaguanine reductase: C2U52_14255.

[Reaction sequence 26]
Step 1: Phosphoenolpyruvate + D-Erythrose 4-phosphate <=> 2-Dehydro-3-deoxy-D-arabino-heptonate 7-phosphate. Phosphoenolpyruvate + D-Erythrose 4-phosphate + H2O <=> 2-Dehydro-3-deoxy-D-arabino-heptonate 7-phosphate + Orthophosphate (R01826, EC 2.5.1.54). Catalysed by 3-deoxy-7-phosphoheptulonate synthase: C2U52_15100, C2U52_20900, C2U52_28500.
Step 2: 2-Dehydro-3-deoxy-D-arabino-heptonate 7-phosphate <=> 3-Dehydroquinate. 2-Dehydro-3-deoxy-D-arabino-heptonate 7-phosphate <=> 3-Dehydroquinate + Orthophosphate (R03083, EC 4.2.3.4). Catalysed by 3-dehydroquinate synthase: C2U52_10265.
Step 3: 3-Dehydroquinate <=> 3-Dehydroshikimate. 3-Dehydroquinate <=> 3-Dehydroshikimate + H2O (R03084, EC 4.2.1.10). Catalysed by 3-dehydroquinate dehydratase I: C2U52_03035; 3-dehydroquinate dehydratase II: C2U52_24570.
Step 4: 3-Dehydroshikimate <=> Shikimate. Shikimate + NADP+ <=> 3-Dehydroshikimate + NADPH + H+ (R02413, EC 1.1.1.25). Catalysed by shikimate dehydrogenase: C2U52_10760.
Step 5: Shikimate <=> Shikimate 3-phosphate. ATP + Shikimate <=> ADP + Shikimate 3-phosphate (R02412, EC 2.7.1.71). Catalysed by shikimate kinase: C2U52_10260, C2U52_30955.
Step 6: Shikimate 3-phosphate <=> 5-O-(1-Carboxyvinyl)-3-phosphoshikimate. Phosphoenolpyruvate + Shikimate 3-phosphate <=> Orthophosphate + 5-O-(1-Carboxyvinyl)-3-phosphoshikimate (R03460, EC 2.5.1.19). Catalysed by 3-phosphoshikimate 1-carboxyvinyltransferase: aroA (C2U52_27545).
Step 7: 5-O-(1-Carboxyvinyl)-3-phosphoshikimate <=> Chorismate. 5-O-(1-Carboxyvinyl)-3-phosphoshikimate <=> Chorismate + Orthophosphate (R01714, EC 4.2.3.5). Catalysed by chorismate synthase: C2U52_17225.

[Reaction sequence 27]
Step 1: D-Erythrose 4-phosphate <=> 4-Phospho-D-erythronate. D-Erythrose 4-phosphate + NAD+ + H2O <=> 4-Phospho-D-erythronate + NADH + H+ (R01825, EC 1.2.1.72). Catalysed by D-erythrose 4-phosphate dehydrogenase: C2U52_13625.
Step 2: 4-Phospho-D-erythronate <=> 2-Oxo-3-hydroxy-4-phosphobutanoate. 4-Phospho-D-erythronate + NAD+ <=> 2-Oxo-3-hydroxy-4-phosphobutanoate + NADH + H+ (R04210, EC 1.1.1.290). Catalysed by erythronate-4-phosphate dehydrogenase: C2U52_17285.
Step 3: 2-Oxo-3-hydroxy-4-phosphobutanoate <=> O-Phospho-4-hydroxy-L-threonine. O-Phospho-4-hydroxy-L-threonine + 2-Oxoglutarate <=> 2-Oxo-3-hydroxy-4-phosphobutanoate + L-Glutamate (R05085, EC 2.6.1.52). Catalysed by phosphoserine aminotransferase: C2U52_12500, C2U52_27550.
Step 4: O-Phospho-4-hydroxy-L-threonine <=> 2-Amino-3-oxo-4-phosphonooxybutyrate. O-Phospho-4-hydroxy-L-threonine + NAD+ <=> 2-Amino-3-oxo-4-phosphonooxybutyrate + NADH + H+ (R05681, EC 1.1.1.262). Catalysed by 4-hydroxythreonine-4-phosphate dehydrogenase: pdxA (C2U52_03145).
Step 5: 2-Amino-3-oxo-4-phosphonooxybutyrate <=> 3-Amino-2-oxopropyl phosphate. 2-Amino-3-oxo-4-phosphonooxybutyrate <=> 3-Amino-2-oxopropyl phosphate + CO2 (R07406, EC 1.1.1.262). Catalysed by 4-hydroxythreonine-4-phosphate dehydrogenase: pdxA.
Step 6: 3-Amino-2-oxopropyl phosphate <=> Pyridoxine phosphate. 3-Amino-2-oxopropyl phosphate + 1-Deoxy-D-xylulose 5-phosphate <=> Pyridoxine phosphate + Orthophosphate + 2 H2O (R05838, EC 2.6.99.2). Catalysed by pyridoxine 5-phosphate synthase: C2U52_15700.
Step 7: Pyridoxine phosphate <=> Pyridoxal phosphate. Pyridoxine phosphate + Oxygen <=> Hydrogen peroxide + Pyridoxal phosphate (R00278, EC 1.4.3.5). Catalysed by pyridoxamine 5'-phosphate oxidase: pdxH (C2U52_21195).

[Reaction sequence 28]
Step 1: D-Fructose 6-phosphate <=> D-Glucosamine 6-phosphate. L-Glutamine + D-Fructose 6-phosphate <=> L-Glutamate + D-Glucosamine 6-phosphate (R00768, EC 2.6.1.16). Catalysed by glutamine---fructose-6-phosphate transaminase (isomerizing): glmS (C2U52_08200).
Step 2: D-Glucosamine 6-phosphate <=> alpha-D-Glucosamine 1-phosphate. alpha-D-Glucosamine 1-phosphate <=> D-Glucosamine 6-phosphate (R02060, EC 5.4.2.10). Catalysed by phosphoglucosamine mutase: C2U52_11395.
Step 3: alpha-D-Glucosamine 1-phosphate <=> N-Acetyl-alpha-D-glucosamine 1-phosphate. Acetyl-CoA + alpha-D-Glucosamine 1-phosphate <=> CoA + N-Acetyl-alpha-D-glucosamine 1-phosphate (R05332, EC 2.3.1.157). Catalysed by bifunctional UDP-N-acetylglucosamine pyrophosphorylase / glucosamine-1-phosphate N-acetyltransferase: glmU (C2U52_08195).
Step 4: N-Acetyl-alpha-D-glucosamine 1-phosphate <=> UDP-N-acetyl-alpha-D-glucosamine. UTP + N-Acetyl-alpha-D-glucosamine 1-phosphate <=> Diphosphate + UDP-N-acetyl-alpha-D-glucosamine (R00416, EC 2.7.7.23). Catalysed by bifunctional UDP-N-acetylglucosamine pyrophosphorylase / glucosamine-1-phosphate N-acetyltransferase: glmU.
Step 5: UDP-N-acetyl-alpha-D-glucosamine <=> UDP-N-acetyl-3-(1-carboxyvinyl)-D-glucosamine. Phosphoenolpyruvate + UDP-N-acetyl-alpha-D-glucosamine <=> UDP-N-acetyl-3-(1-carboxyvinyl)-D-glucosamine + Orthophosphate (R00660, EC 2.5.1.7). Catalysed by UDP-N-acetylglucosamine 1-carboxyvinyltransferase: murA (C2U52_11330).
Step 6: UDP-N-acetyl-3-(1-carboxyvinyl)-D-glucosamine <=> UDP-N-acetylmuramate. UDP-N-acetylmuramate + NAD+ <=> UDP-N-acetyl-3-(1-carboxyvinyl)-D-glucosamine + NADH + H+ (R03191, EC 1.3.1.98). Catalysed by UDP-N-acetylmuramate dehydrogenase: murB (C2U52_06840). Alternatively: UDP-N-acetylmuramate + NADP+ <=> UDP-N-acetyl-3-(1-carboxyvinyl)-D-glucosamine + NADPH + H+ (R03192, EC 1.3.1.98). Catalysed by UDP-N-acetylmuramate dehydrogenase: murB.

[Reaction sequence 29]
Step 1: Chorismate <=> Anthranilate. Chorismate + Ammonia <=> Anthranilate + Pyruvate + H2O (R00985, EC 4.1.3.27). Catalysed by anthranilate synthase component I: C2U52_24050; anthranilate synthase/phosphoribosyltransferase: C2U52_24055. Alternatively: Chorismate + L-Glutamine <=> Anthranilate + Pyruvate + L-Glutamate (R00986, EC 4.1.3.27). Catalysed by anthranilate synthase component I: C2U52_24050; anthranilate synthase/phosphoribosyltransferase: C2U52_24055.
Step 2: Anthranilate <=> N-(5-Phospho-D-ribosyl)anthranilate. N-(5-Phospho-D-ribosyl)anthranilate + Diphosphate <=> Anthranilate + 5-Phospho-alpha-D-ribose 1-diphosphate (R01073, EC 2.4.2.18). Catalysed by anthranilate synthase/phosphoribosyltransferase: C2U52_24055.
Step 3: N-(5-Phospho-D-ribosyl)anthranilate <=> 1-(2-Carboxyphenylamino)-1-deoxy-D-ribulose 5-phosphate (R03509, EC 5.3.1.24). Catalysed by indole-3-glycerol phosphate synthase / phosphoribosylanthranilate isomerase: C2U52_24060.
Step 4: 1-(2-Carboxyphenylamino)-1-deoxy-D-ribulose 5-phosphate <=> Indoleglycerol phosphate. 1-(2-Carboxyphenylamino)-1-deoxy-D-ribulose 5-phosphate <=> Indoleglycerol phosphate + CO2 + H2O (R03508, EC 4.1.1.48). Catalysed by indole-3-glycerol phosphate synthase / phosphoribosylanthranilate isomerase: C2U52_24060.
Step 5: Indoleglycerol phosphate <=> L-Tryptophan. L-Serine + Indoleglycerol phosphate <=> L-Tryptophan + D-Glyceraldehyde 3-phosphate + H2O (R02722, EC 4.2.1.20). Catalysed by tryptophan synthase alpha chain: C2U52_24070; tryptophan synthase beta chain: trpB (C2U52_24065).

[Reaction sequence 30]
Step 1: Uracil <=> 5,6-Dihydrouracil. 5,6-Dihydrouracil + NAD+ <=> Uracil + NADH + H+ (R00977, EC 1.3.1.1). Catalysed by dihydropyrimidine dehydrogenase (NAD+) subunit PreT: C2U52_29815; dihydropyrimidine dehydrogenase (NAD+) subunit PreA: C2U52_29820.
Step 2: 5,6-Dihydrouracil <=> 3-Ureidopropionate. 5,6-Dihydrouracil + H2O <=> 3-Ureidopropionate (R02269, EC 3.5.2.2). Catalysed by dihydropyrimidinase: hydA (C2U52_29825).
Step 3: 3-Ureidopropionate <=> beta-Alanine. 3-Ureidopropionate + H2O <=> beta-Alanine + CO2 + Ammonia (R00905, EC 3.5.1.6). Catalysed by beta-ureidopropionase / N-carbamoyl-L-amino-acid hydrolase: C2U52_23060, C2U52_29830.
Step 4: New starting compound: Thymine <=> (R)-5,6-Dihydrothymine. (R)-5,6-Dihydrothymine + NAD+ <=> Thymine + NADH + H+ (R11026, EC 1.3.1.1). Catalysed by dihydropyrimidine dehydrogenase (NAD+) subunit PreT: C2U52_29815; dihydropyrimidine dehydrogenase (NAD+) subunit PreA: C2U52_29820.
Step 5: (R)-5,6-Dihydrothymine <=> (R)-3-Ureidoisobutyrate. (R)-5,6-Dihydrothymine + H2O <=> (R)-3-Ureidoisobutyrate (R03055, EC 3.5.2.2). Catalysed by dihydropyrimidinase: hydA.
Step 6: (R)-3-Ureidoisobutyrate <=> (R)-3-Amino-2-methylpropanoate. (R)-3-Ureidoisobutyrate + H2O <=> (R)-3-Amino-2-methylpropanoate + CO2 + Ammonia (R04666, EC 3.5.1.6). Catalysed by beta-ureidopropionase / N-carbamoyl-L-amino-acid hydrolase: C2U52_23060, C2U52_29830.

[Reaction sequence 31]
Step 1: Acetyl-CoA + Oxaloacetate <=> Citrate. Reaction R00351 (C2U52_22935, gltA), as in step 1 of reaction sequence 4.
Step 2: Citrate <=> cis-Aconitate. Reaction R01325 (acnA, acnB), as in step 2 of reaction sequence 4.
Step 3: cis-Aconitate <=> Isocitrate. Reaction R01900 (acnA, acnB), as in step 2 of reaction sequence 4.
Step 4: Isocitrate <=> Glyoxylate. Isocitrate <=> Succinate + Glyoxylate (R00479, EC 4.1.3.1). Catalysed by isocitrate/methylisocitrate lyase: C2U52_06585.
Step 5: Acetyl-CoA + Glyoxylate <=> (S)-Malate. (S)-Malate + CoA <=> Acetyl-CoA + H2O + Glyoxylate (R00472, EC 2.3.3.9). Catalysed by malate synthase: C2U52_06590.
Step 6: (S)-Malate <=> Oxaloacetate. Reaction R00342 (C2U52_11105), as in step 10 of reaction sequence 4.

[Reaction sequence 32]
Step 1: UDP-glucose <=> UDP-glucuronate. UDP-glucose + H2O + 2 NAD+ <=> UDP-glucuronate + 2 NADH + 2 H+ (R00286, EC 1.1.1.22). Catalysed by UDPglucose 6-dehydrogenase: C2U52_18535.
Step 2: UDP-glucuronate <=> UDP-L-Ara4O. UDP-glucuronate + NAD+ <=> UDP-L-Ara4O + CO2 + NADH + H+ (R07658, EC 1.1.1.305). Catalysed by UDP-4-amino-4-deoxy-L-arabinose formyltransferase / UDP-glucuronic acid dehydrogenase (UDP-4-keto-hexauronic acid decarboxylating): C2U52_29970.
Step 3: UDP-L-Ara4O <=> UDP-L-Ara4N. UDP-L-Ara4O + L-Glutamate <=> UDP-L-Ara4N + 2-Oxoglutarate (R07659, EC 2.6.1.87). Catalysed by UDP-4-amino-4-deoxy-L-arabinose-oxoglutarate aminotransferase: C2U52_29960.
Step 4: UDP-L-Ara4N <=> UDP-L-Ara4FN. 10-Formyltetrahydrofolate + UDP-L-Ara4N <=> Tetrahydrofolate + UDP-L-Ara4FN (R07660, EC 2.1.2.13). Catalysed by UDP-4-amino-4-deoxy-L-arabinose formyltransferase / UDP-glucuronic acid dehydrogenase (UDP-4-keto-hexauronic acid decarboxylating): C2U52_29970.
Step 5: UDP-L-Ara4FN <=> Undecaprenyl phosphate alpha-L-Ara4FN. UDP-L-Ara4FN + di-trans,poly-cis-Undecaprenyl phosphate <=> Undecaprenyl phosphate alpha-L-Ara4FN + UDP (R07661, EC 2.4.2.53). Catalysed by undecaprenyl-phosphate 4-deoxy-4-formamido-L-arabinose transferase: C2U52_29965.
Step 6: Undecaprenyl phosphate alpha-L-Ara4FN <=> Undecaprenyl phosphate alpha-L-Ara4N. Undecaprenyl phosphate alpha-L-Ara4FN + H2O <=> Undecaprenyl phosphate alpha-L-Ara4N + Formate (R07662, EC 3.5.1.-). Catalysed by undecaprenyl phosphate-alpha-L-ara4FN deformylase: C2U52_29975.

[Reaction sequence 33]
Step 1: D-Glucose 1-phosphate <=> ADP-glucose. ATP + D-Glucose 1-phosphate <=> Diphosphate + ADP-glucose (R00948, EC 2.7.7.27). Catalysed by glucose-1-phosphate adenylyltransferase: glgC (C2U52_10075).
Step 2: ADP-glucose <=> Amylose. ADP-glucose + Amylose <=> ADP + Amylose (R02421, EC 2.4.1.21). Catalysed by starch synthase: C2U52_10080.
Step 3: Amylose <=> Starch (R02110, EC 2.4.1.18). Catalysed by 1,4-alpha-glucan branching enzyme: C2U52_10065.
Step 4: Starch <=> Maltodextrin. Starch + n H2O <=> (n+1) Maltodextrin (R11261, EC 3.2.1.68). Catalysed by isoamylase: glgX (C2U52_22800).
Step 5: Maltodextrin <=> 1-alpha-D-[(1->4)-alpha-D-Glucosyl](n-1)-alpha-D-glucopyranoside (R01824, EC 5.4.99.15). Catalysed by (1->4)-alpha-D-glucan 1-alpha-D-glucosylmutase: treY (C2U52_22805).
Step 6: 1-alpha-D-[(1->4)-alpha-D-Glucosyl](n-1)-alpha-D-glucopyranoside <=> alpha,alpha-Trehalose. 1-alpha-D-[(1->4)-alpha-D-Glucosyl](n-1)-alpha-D-glucopyranoside + H2O <=> alpha,alpha-Trehalose + Maltodextrin (R11256, EC 3.2.1.141). Catalysed by maltooligosyltrehalose trehalohydrolase: treZ (C2U52_22810).

[Reaction sequence 34]
Step 1: UDP <=> dUDP. Reaction R02018 (C2U52_14895, C2U52_17655, nrdF, C2U52_17650), as in step 7 of reaction sequence 22.
Step 2: dUDP <=> dUTP. Reaction R02331 (C2U52_15915), as in step 8 of reaction sequence 22.
Step 3: dUTP <=> dUMP. dUTP + H2O <=> dUMP + Diphosphate (R02100, EC 3.6.1.23). Catalysed by dUTP diphosphatase: C2U52_08840.
Step 4: dUMP <=> dTMP. dUMP + 5,10-Methylenetetrahydrofolate <=> Dihydrofolate + dTMP (R02101, EC 2.1.1.45). Catalysed by thymidylate synthase: C2U52_14120.
Step 5: dTMP <=> dTDP. ATP + dTMP <=> ADP + dTDP (R02094, EC 2.7.4.9). Catalysed by dTMP kinase: C2U52_19980.
Step 6: dTDP <=> dTTP. ATP + dTDP <=> ADP + dTTP (R02093, EC 2.7.4.6). Catalysed by nucleoside-diphosphate kinase: C2U52_15915.

[Reaction sequence 35]
Step 1: L-Glutamate <=> N-Acetyl-L-glutamate. Acetyl-CoA + L-Glutamate <=> CoA + N-Acetyl-L-glutamate (R00259, EC 2.3.1.1). Catalysed by amino-acid N-acetyltransferase: C2U52_14165.
Step 2: N-Acetyl-L-glutamate <=> N-Acetyl-L-glutamate 5-phosphate. ATP + N-Acetyl-L-glutamate <=> ADP + N-Acetyl-L-glutamate 5-phosphate (R02649, EC 2.7.2.8). Catalysed by acetylglutamate kinase: argB (C2U52_07420).

The pathway described above: Metabolic pathways - Enterobacteriaceae bacterium ENNIH2
KEGG pathway ebc01100
